Cardiolipin Biosynthesis CL(20:4(5Z,8Z,11Z,14Z)/18:2(9Z,12Z)/20:4(5Z,8Z,11Z,14Z)/20:4(5Z,8Z,11Z,14Z)) (SMP0029679, PW030556)

Organism: Homo sapiens
Category: Metabolic

Summary:
Cardiolipin (CL) is an important component of the inner mitochondrial membrane where it constitutes about 20% of the total lipid composition. It is essential for the optimal function of numerous enzymes that are involved in mitochondrial energy metabolism. (Wikipedia) Cardiolipin biosynthesis occurs mainly in the mitochondria, but there also exists an alternative synthesis route for CDP-diacylglycerol that takes place in the endoplasmic reticulum. This second route may supplement this pathway. All membrane-localized enzymes are coloured dark green in the image. First, dihydroxyacetone phosphate (or glycerone phosphate) from glycolysis is used by the cytosolic enzyme glycerol-3-phosphate dehydrogenase [NAD(+)] to synthesize sn-glycerol 3-phosphate. Second, the mitochondrial outer membrane enzyme glycerol-3-phosphate acyltransferase esterifies an acyl-group to the sn-1 position of sn-glycerol 3-phosphate to form 1-acyl-sn-glycerol 3-phosphate (lysophosphatidic acid or LPA). Third, the enzyme 1-acyl-sn-glycerol-3-phosphate acyltransferase converts LPA into phosphatidic acid (PA or 1,2-diacyl-sn-glycerol 3-phosphate) by esterifying an acyl-group to the sn-2 position of the glycerol backbone. PA is then transferred to the inner mitochondrial membrane to continue cardiolipin synthesis. Fourth, magnesium-dependent phosphatidate cytidylyltransferase catalyzes the conversion of PA into CDP-diacylglycerol. Fifth, CDP-diacylglycerol--glycerol-3-phosphate 3-phosphatidyltransferase synthesizes phosphatidylglycerophosphate (PGP). Sixth, phosphatidylglycerophosphatase and protein-tyrosine phosphatase dephosphorylates PGP to form phosphatidylglycerol (PG). Last, cardiolipin synthase catalyzes the synthesis of cardiolipin by transferring a phosphatidyl group from a second CDP-diacylglycerol to PG. It requires a divalent metal cation cofactor.

Reactions and transport:
1. NADH + Dihydroxyacetone phosphate + Hydrogen Ion => NAD + Glycerol 3-phosphate; enzyme: Glycerol-3-phosphate dehydrogenase [NAD(+)], cytoplasmic (GPD1)
2. Arachidonyl-CoA + Glycerol 3-phosphate => Coenzyme A + LPA(20:4(5Z,8Z,11Z,14Z)/0:0); enzyme: Glycerol-3-phosphate acyltransferase 1, mitochondrial (GPAM)
3. Linoleoyl-CoA + LPA(20:4(5Z,8Z,11Z,14Z)/0:0) => PA(20:4(5Z,8Z,11Z,14Z)/18:2(9Z,12Z)) + Coenzyme A; enzyme: 1-acyl-sn-glycerol-3-phosphate acyltransferase epsilon (AGPAT5)
4. PA(20:4(5Z,8Z,11Z,14Z)/18:2(9Z,12Z)) + Cytidine triphosphate => CDP-DG(20:4(5Z,8Z,11Z,14Z)/18:2(9Z,12Z)) + Pyrophosphate; enzyme: Phosphatidate cytidylyltransferase 2 (CDS2); EC 2.7.7.41
5. CDP-DG(20:4(5Z,8Z,11Z,14Z)/18:2(9Z,12Z)) + Glycerol 3-phosphate => Cytidine monophosphate + PGP(20:4(5Z,8Z,11Z,14Z)/18:2(9Z,12Z)); enzyme: CDP-diacylglycerol--glycerol-3-phosphate 3-phosphatidyltransferase, mitochondrial (PGS1); EC 2.7.8.5
6. Water + PGP(20:4(5Z,8Z,11Z,14Z)/18:2(9Z,12Z)) => PG(20:4(5Z,8Z,11Z,14Z)/18:2(9Z,12Z)) + Phosphate; enzyme: Phosphatidylglycerophosphatase and protein-tyrosine phosphatase 1 (PTPMT1)
7. PG(20:4(5Z,8Z,11Z,14Z)/18:2(9Z,12Z)) + CDP-DG(20:4(5Z,8Z,11Z,14Z)/20:4(5Z,8Z,11Z,14Z)) => Cytidine monophosphate + CL(20:4(5Z,8Z,11Z,14Z)/18:2(9Z,12Z)/20:4(5Z,8Z,11Z,14Z)/20:4(5Z,8Z,11Z,14Z)); enzyme: Cardiolipin synthase (CRLS1)

Linked pathways:
Glycolysis via Dihydroxyacetone phosphate

Proteins:
Phosphatidate cytidylyltransferase 2 (CDS2, O95674); Cardiolipin synthase (CRLS1, Q9UJA2); CDP-diacylglycerol--glycerol-3-phosphate 3-phosphatidyltransferase, mitochondrial (PGS1, Q32NB8); Glycerol-3-phosphate acyltransferase 1, mitochondrial (GPAM, Q9HCL2); Glycerol-3-phosphate dehydrogenase [NAD(+)], cytoplasmic (GPD1, P21695); Phosphatidylglycerophosphatase and protein-tyrosine phosphatase 1 (PTPMT1, Q8WUK0); 1-acyl-sn-glycerol-3-phosphate acyltransferase epsilon (AGPAT5, Q9NUQ2)

Metabolites:
Arachidonyl-CoA; CDP-DG(20:4(5Z,8Z,11Z,14Z)/18:2(9Z,12Z)); CDP-DG(20:4(5Z,8Z,11Z,14Z)/20:4(5Z,8Z,11Z,14Z)); CL(20:4(5Z,8Z,11Z,14Z)/18:2(9Z,12Z)/20:4(5Z,8Z,11Z,14Z)/20:4(5Z,8Z,11Z,14Z)); Coenzyme A; Cytidine monophosphate; Cytidine triphosphate; Dihydroxyacetone phosphate; Glycerol 3-phosphate; Hydrogen Ion; LPA(20:4(5Z,8Z,11Z,14Z)/0:0); Linoleoyl-CoA; NAD; NADH; PA(20:4(5Z,8Z,11Z,14Z)/18:2(9Z,12Z)); PG(20:4(5Z,8Z,11Z,14Z)/18:2(9Z,12Z)); PGP(20:4(5Z,8Z,11Z,14Z)/18:2(9Z,12Z)); Phosphate; Pyrophosphate; Water

References:
PMID 16678169, PMID 21173190, PMID 22409430, PMID 18238778, PMID 16460752, PMID 24549054, PMID 7772607, PMID 14702039, PMID 17974005